2016_01_18_meoh_models (marichards/methanococcus): genome-scale metabolic model of an organism or community that the file does not name
File 2016_01_18_meoh_models.mat in the GitHub repository marichards/methanococcus.
M_maripaludis_probanno.xml

The model has 696 reactions, 713 metabolites and 540 genes. Metabolites by compartment: cytosol 658, extracellular space 54, unstated 1.

Subsystems (reactions, genes):
- Exchange: 57, 0
- Transport: 45, 71
- Reactions with no subsystem: 39, 27
- Glycerolipid and Glycerophospholipid Metabolism (Bacteria): 30, 5
- Coenzyme B12 Biosynthesis: 27, 19
- Protein Degradation: 19, 2
- Coenzyme B Biosynthesis: 17, 4
- Tetrahydromethanopterin Biosynthesis: 16, 7
- Methanogenesis: 14, 100
- Amino Acid Biosynthesis: 13, 10
- Fatty Acid Biosynthesis: 13, 1
- Archaellin Synthesis: 13, 14
- De Novo Purine Biosynthesis: 12, 12
- Glycolysis and Gluconeogenesis: 12, 9
- Methionine Biosynthesis: 10, 7
- Histidine Biosynthesis: 10, 12
- Teichoic and Lipoteichoic Acids Biosynthesis: 10, 1
- Unsaturated Fatty Acid Biosynthesis; Biotin Biosynthesis: 10, 1
- Arginine Biosynthesis: 9, 8
- Chorismate Synthesis: 9, 8
- NAD/NADP Cofactor Biosynthesis: 9, 6
- Purine Conversions: 9, 6
- Coenzyme A Biosynthesis: 9, 7
- Archaeal Lipids: 9, 6
- Pyrimidine Conversions: 9, 7
- Coenzyme F420 Biosynthesis: 9, 7
- Methylglyoxal Metabolism: 9, 3
- Riboflavin, FMN, and FAD Metabolism: 8, 4
- Branched Chain Amino Acid Biosynthesis: 8, 6
- Heme and Siroheme Biosynthesis: 8, 9
- Tryptophan Synthesis: 8, 7
- Purine Conversions; Pyrimidine Conversions: 8, 1
- De Novo Pyrimidine Synthesis: 7, 11
- Lysine Biosynthesis DAP Pathway: 7, 6
- Isoprenoid Biosynthesis; Archaeal Lipids: 7, 6
- Menaquinone and Phylloquinone Biosynthesis: 7, 0
- Methanofuran Biosynthesis: 7, 6
- Peptidoglycan Biosynthesis: 6, 4
- Folate Biosynthesis: 6, 3
- Thiamin Biosynthesis: 6, 4
- Selenocysteine metabolism: 6, 4
- Coenzyme M Biosynthesis: 5, 5
- Coenzyme A Biosynthesis; Branched Chain Amino Acid Biosynthesis: 5, 2
- Coenzyme F430 Biosynthesis: 5, 0
- Pentose Phosphate Pathway: 4, 4
- Ribonucleotide Reduction: 4, 1
- Methionine Salvage: 4, 4
- Biotin Biosynthesis: 4, 4
- TCA Cycle: 4, 9
- Polyprenyl Diphosphate Biosynthesis: 4, 1
- Glutamine/Glutamate/Aspartate/Asparagine Biosynthesis: 3, 5
- Protein Acetylation and Deacetylation in Bacteria: 3, 1
- Sialic Acid Metabolism: 3, 3
- Ubiquionine Biosynthesis: 3, 2
- Polyamine Metabolism: 2, 2
- Threonine and Homoserine Biosynthesis: 2, 1
- N-Linked Glycosylation in Bacteria: 2, 1
- Phenylalanine and Tyrosine Branches from Chorismate: 2, 3
- Branched Chain Amino Acid Degradation Regulons: 2, 2
- Pyruvate Metabolism II: Acetyl-CoA, Acetogenesis from Pyruvate: 2, 2
- dTDP-Rhamnose Synthesis: 2, 2
- Threonine Degradation; Glycine Biosynthesis: 2, 0
- KDO2-Lipid A Biosynthesis: 2, 2
- Glutathione Biosynthesis: 2, 2
- Glycolysis: 2, 1
- Glycolate, Glyoxylate Interconversions: 2, 0
- Purine conversions: 2, 1
- Protocatechuate branch of beta-ketoadipate pathway: 1, 2
- Glyoxylate Bypass: 1, 1
- Lysine Degradation: 1, 1
- Serine Biosynthesis: 1, 2
- Selenocysteine Metabolism: 1, 1
- Creatine and Creatinine Degradation: 1, 1
- Ribosome LSU (Bacteria): 1, 18
- Acetoin, Butanediol Metabolism: 1, 1
- Formaldehyde Assimilation: Ribulose Monophosphate Pathway: 1, 1
- DNA-Replication: 1, 7
- Alanine Biosynthesis: 1, 1
- Folate Biosynthesis; Pentose Phosphate Pathway: 1, 1
- Valine, Leucine, and Isoleucine Biosynthesis: 1, 1
- Pyridoxin(Vitamin B6) Biosynthesis: 1, 2
- tRNA Modification (Bacteria); rRNA Modification (Bacteria): 1, 1
- Glycine Reductase, Sarcosine Reductase, and Betaine Reductase: 1, 2
- Branched Chain Amino Acid Biosynthesis; Acetoin, Butanediol Metabolism: 1, 2
- tRNA Modification (Bacteria): 1, 2
- Nitrogen Fixation: 1, 6
- Methionine Degradation: 1, 2
- Pyruvate Alanine Serine Interconversions: 1, 1
- Sphingolipid Biosynthesis; Biotin Biosynthesis: 1, 1
- Pentose Phosphate Pathway; De Novo Purine Biosynthesis: 1, 1
- Pyruvate:Ferredoxin Oxidoreductase: 1, 6
- Sucrose Metabolism; Teichuronic Acid Biosynthesis: 1, 1
- tRNA Aminoacylation; Heme and Siroheme Biosynthesis: 1, 1
- cAMP Signaling in Bacteria; Purine Conversions: 1, 1
- Folate Biosynthesis; Tryptophan Synthesis: 1, 1
- L-Fucose Utilization: 1, 1
- HMG CoA Synthesis: 1, 1
- Histidine Biosynthesis; Purine Conversions: 1, 1
- cAMP Signaling in Bacteria: 1, 2
- Methionine Biosynthesis/Degradation: 1, 1
- Lysine Biosynthesis DAP Pathway; Threonine and Homoserine Biosynthesis: 1, 1
- Branched Chain Amino Acid Synthesis; Acetoin, Butanediol Metabolism: 1, 2
- Peptidoglycan Biosynthesis; Amino Acid Biosynthesis: 1, 1
- Glycolysis and Gluconeogenesis; Theronine and Homoserine Biosynthesis: 1, 3
- Glycogen Metabolism: 1, 1
- Thioredoxin-disulfide Reductase; Pyrimidine Conversions: 1, 1
- Sucrose Metabolism: 1, 1
- Peptide Methionine Sufoxide Reductase: 1, 1
- Lysine Biosynthesis; Threonine and Homoserine Biosynthesis: 1, 1
- Glycine and Serine Utilization: 1, 1
- Isoprenoid Biosynthesis: 1, 1
- Mannose Metabolism: 1, 2
- Succinate Dehydrogenase: 1, 2
- Coenzyme B12 Synthesis: 1, 1
- Glycine and Serine Utilization; Serine Biosynthesis: 1, 2
- HPr Catabolite Repression System: 1, 1
- Polyamine Metabnolism; Arginine and Ornithine Degradation: 1, 1
- Non-Growth Associated Maintenance: 1, 0
- Hydroxyaromatic Decarboxylase Family: 1, 2
- Sulfate Assimilation: 1, 1
- Glycine and Serine Utilization; Serine Biosynthesis; Pyridoxin Biosynthesis: 1, 1
- Glutathione: Biosynthesis and gamma-Glutamyl Cycle: 1, 0
- Chorismate Synthesis; Phenylalanine Synthesis: 1, 0
- CO2 Uptake, Carboxysome: 1, 2
- LOS Core Oligosaccharide Biosynthesis: 1, 3
- Inorganic Sulfur Assimilation: 1, 0
- Glycine and Serine Utilization; Threonine Degradation; Glycine Biosynthesis: 1, 1
- Polyamine Metabolism; Arginine and Ornithine Degradation: 1, 0
- Glutathione: Redox Cycle: 1, 1
- LOS core oligosaccharide biosynthesis: 1, 1
- Triacylglycerol Metabolism: 1, 1
- Coenzyme B12 Biosynthesis; Heme and Siroheme Biosynthesis: 1, 1
- Threonine Degradation; Arginine and Ornithine Degradation: 1, 0
- Pyruvate Metabolism I: Anaplerotic Reactions, PEP: 1, 2
- Formate Hydrogenase: 1, 1
- Arginine and Ornithine Degradation: 1, 1
- Sulfur Assimilation: 1, 1
- Serine-Glyoxylate Cycle: 1, 0
- Exchange and demand reactions: 1, 0

Biomass reaction GramNegativeBiomass auto biomass: 0.246697 L-Arginine [cytosol] + 0.00309647 CoA [cytosol] + 0.127801 L-Methionine [cytosol] + 168.416 H2O [cytosol] + 0.427934 L-Alanine [cytosol] + 0.211073 L-Threonine [cytosol] + 0.00309647 NADP [cytosol] + 0.00309647 Mg [cytosol] + 0.00309647 NAD [cytosol] + 0.00309647 Riboflavin [cytosol] + 168.416 ATP [cytosol] + 0.200831 L-Aspartate [cytosol] + 0.50987 Glycine [cytosol] + 0.285438 L-Lysine [cytosol] + 0.179456 L-Serine [cytosol] + 0.00309647 Siroheme [cytosol] + 0.00309647 Fe2+ [cytosol] + 0.0841036 CTP [cytosol] + 0.135407 GTP [cytosol] + 0.00309647 Putrescine [cytosol] + 0.00309647 Spermidine [cytosol] + 0.219088 L-Glutamate [cytosol] + 0.219088 L-Glutamine [cytosol] + 0.0214393 dATP [cytosol] + 0.0761465 L-Cysteine [cytosol] + 0.0214393 TTP [cytosol] + 0.375389 L-Leucine [cytosol] + 0.00309647 K+ [cytosol] + 0.00309647 S-Adenosyl-L-methionine [cytosol] + Protein biosynthesis [cytosol] + 0.0908319 UTP [cytosol] + 0.120677 L-Tyrosine [cytosol] + DNA replication [cytosol] + 0.00309647 Co2+ [cytosol] + 0.200831 L-Asparagine [cytosol] + 0.0030965 H4MPT [cytosol] + 0.0030965 CoM [cytosol] + 0.00309647 FAD [cytosol] + 0.0472019 L-Tryptophan [cytosol] + 0.0106076 dCTP [cytosol] + 0.00309647 Pyridoxal phosphate [cytosol] + 0.184355 L-Proline [cytosol] + 0.00309647 TPP [cytosol] + 0.0030965 HTP [cytosol] + 0.0030965 Methanofuran [cytosol] + RNA transcription [cytosol] + 0.0030965 Coenzyme F420 [cytosol] + 0.241799 L-Isoleucine [cytosol] + 0.154519 L-Phenylalanine [cytosol] + 0.0106076 dGTP [cytosol] + 0.0792636 L-Histidine [cytosol] + 0.00309647 Cl- [cytosol] + 0.352233 L-Valine [cytosol] + 0.00309647 fe3 [cytosol] + 0.00309647 GSH [cytosol] + 0.00309647 Ca2+ [cytosol] + 0.00309647 Calomide [cytosol] + 0.00309647 ACP [cytosol] + 0.0030965 Factor F430 [cytosol] + 0.0030965 Coenzyme_F420-3[c0] [cytosol] + 0.0030965 Molybdenum [cytosol] + 0.0030965 Archaellin[e0] [extracellular space] + 0.0030965 Selenoprotein [cytosol] + 0.0030965 Saturated_CDP-archaeol[c0] [cytosol] + 0.0030965 Saturated_Archaetidylserine[c0] [cytosol] => 168.416 H+ [cytosol] + 168.416 Phosphate [cytosol] + 168.416 ADP [cytosol] + 0.484612 PPi [cytosol] + 0.00309647 Dimethylbenzimidazole [cytosol] + 0.00309647 apo-ACP [cytosol] + Biomass [cytosol] + 0.00309647 Cobinamide [cytosol]